Pathway: Purine metabolism - Streptococcus dysgalactiae subsp. equisimilis AC-2713
KEGG pathway sdc00230
Organism: Streptococcus dysgalactiae subsp. equisimilis AC-2713 (Prokaryotes > Bacteria > Bacilli > Streptococcus)
Derived from the reference map by orthology, which does not show that the pathway is active here.
Class: Metabolism > Nucleotide metabolism

[De novo purine biosynthesis, PRPP + glutamine => IMP (module M00048, complete in this genome)]
1) 5-Phospho-alpha-D-ribose 1-diphosphate + L-Glutamine => 5-Phosphoribosylamine. 5-Phosphoribosylamine + Diphosphate + L-Glutamate <=> L-Glutamine + 5-Phospho-alpha-D-ribose 1-diphosphate + H2O (R01072, EC 2.4.2.14). Catalysed by amidophosphoribosyltransferase: purF (SDSE_0048).
2) 5-Phosphoribosylamine => 5'-Phosphoribosylglycinamide. ATP + 5-Phosphoribosylamine + Glycine <=> ADP + Orthophosphate + 5'-Phosphoribosylglycinamide (R04144, EC 6.3.4.13). Catalysed by phosphoribosylamine---glycine ligase: purD (SDSE_0054).
3) 5'-Phosphoribosylglycinamide => 5'-Phosphoribosyl-N-formylglycinamide. 10-Formyltetrahydrofolate + 5'-Phosphoribosylglycinamide <=> Tetrahydrofolate + 5'-Phosphoribosyl-N-formylglycinamide (R04325, EC 2.1.2.2). Catalysed by phosphoribosylglycinamide formyltransferase 1: purN (SDSE_0050).
4) 5'-Phosphoribosyl-N-formylglycinamide => 2-(Formamido)-N1-(5'-phosphoribosyl)acetamidine. ATP + 5'-Phosphoribosyl-N-formylglycinamide + L-Glutamine + H2O <=> ADP + Orthophosphate + 2-(Formamido)-N1-(5'-phosphoribosyl)acetamidine + L-Glutamate (R04463, EC 6.3.5.3). Catalysed by phosphoribosylformylglycinamidine synthase: purL (SDSE_0047).
5) 2-(Formamido)-N1-(5'-phosphoribosyl)acetamidine => Aminoimidazole ribotide. ATP + 2-(Formamido)-N1-(5'-phosphoribosyl)acetamidine <=> ADP + Orthophosphate + Aminoimidazole ribotide (R04208, EC 6.3.3.1). Catalysed by phosphoribosylformylglycinamidine cyclo-ligase: purM (SDSE_0049).
6) Aminoimidazole ribotide => 5-Carboxyamino-1-(5-phospho-D-ribosyl)imidazole. ATP + Aminoimidazole ribotide + HCO3- <=> ADP + Orthophosphate + 5-Carboxyamino-1-(5-phospho-D-ribosyl)imidazole (R07404, EC 6.3.4.18). Catalysed by 5-(carboxyamino)imidazole ribonucleotide synthase: purK (SDSE_0056).
7) 5-Carboxyamino-1-(5-phospho-D-ribosyl)imidazole <=> 1-(5-Phospho-D-ribosyl)-5-amino-4-imidazolecarboxylate (R07405, EC 5.4.99.18). Catalysed by 5-(carboxyamino)imidazole ribonucleotide mutase: purE (SDSE_0055).
8) 1-(5-Phospho-D-ribosyl)-5-amino-4-imidazolecarboxylate <=> 1-(5'-Phosphoribosyl)-5-amino-4-(N-succinocarboxamide)-imidazole. ATP + 1-(5-Phospho-D-ribosyl)-5-amino-4-imidazolecarboxylate + L-Aspartate <=> ADP + Orthophosphate + 1-(5'-Phosphoribosyl)-5-amino-4-(N-succinocarboxamide)-imidazole (R04591, EC 6.3.2.6). Catalysed by phosphoribosylaminoimidazole-succinocarboxamide synthase: purC (SDSE_0046).
9) 1-(5'-Phosphoribosyl)-5-amino-4-(N-succinocarboxamide)-imidazole <=> 1-(5'-Phosphoribosyl)-5-amino-4-imidazolecarboxamide. 1-(5'-Phosphoribosyl)-5-amino-4-(N-succinocarboxamide)-imidazole <=> Fumarate + 1-(5'-Phosphoribosyl)-5-amino-4-imidazolecarboxamide (R04559, EC 4.3.2.2). Catalysed by adenylosuccinate lyase: purB (SDSE_0058).
10) 1-(5'-Phosphoribosyl)-5-amino-4-imidazolecarboxamide => 1-(5'-Phosphoribosyl)-5-formamido-4-imidazolecarboxamide. 10-Formyltetrahydrofolate + 1-(5'-Phosphoribosyl)-5-amino-4-imidazolecarboxamide <=> Tetrahydrofolate + 1-(5'-Phosphoribosyl)-5-formamido-4-imidazolecarboxamide (R04560, EC 2.1.2.3). Catalysed by phosphoribosylaminoimidazolecarboxamide formyltransferase / IMP cyclohydrolase: purH (SDSE_0052).
11) 1-(5'-Phosphoribosyl)-5-formamido-4-imidazolecarboxamide <=> IMP. IMP + H2O <=> 1-(5'-Phosphoribosyl)-5-formamido-4-imidazolecarboxamide (R01127, EC 3.5.4.10). Catalysed by phosphoribosylaminoimidazolecarboxamide formyltransferase / IMP cyclohydrolase: purH.

[Guanine ribonucleotide biosynthesis, IMP => GDP,GTP (module M00050, complete in this genome)]
1) IMP => Xanthosine 5'-phosphate. IMP + NAD+ + H2O <=> Xanthosine 5'-phosphate + NADH + H+ (R01130, EC 1.1.1.205). Catalysed by IMP dehydrogenase: guaB (SDSE_2276).
2) Xanthosine 5'-phosphate => GMP. ATP + Xanthosine 5'-phosphate + Ammonia <=> AMP + Diphosphate + GMP (R01230, EC 6.3.5.2). Catalysed by GMP synthase (glutamine-hydrolysing): guaA (SDSE_0986). Alternatively: ATP + Xanthosine 5'-phosphate + L-Glutamine + H2O <=> AMP + Diphosphate + GMP + L-Glutamate (R01231, EC 6.3.5.2). Catalysed by GMP synthase (glutamine-hydrolysing): guaA.
3) GMP <=> GDP. ATP + GMP <=> ADP + GDP (R00332, EC 2.7.4.8). Catalysed by guanylate kinase: gmk (SDSE_1792).
4) GDP <=> GTP. ATP + GDP <=> ADP + GTP (R00330, EC 2.7.4.6). Catalysed by nucleoside-diphosphate kinase: ndk (SDSE_1201).

[Adenine ribonucleotide biosynthesis, IMP => ADP,ATP (module M00049, complete in this genome)]
1) IMP => N6-(1,2-Dicarboxyethyl)-AMP. GTP + IMP + L-Aspartate <=> GDP + Orthophosphate + N6-(1,2-Dicarboxyethyl)-AMP (R01135, EC 6.3.4.4). Catalysed by adenylosuccinate synthase: purA (SDSE_0170).
2) N6-(1,2-Dicarboxyethyl)-AMP => AMP. N6-(1,2-Dicarboxyethyl)-AMP <=> Fumarate + AMP (R01083, EC 4.3.2.2). Catalysed by adenylosuccinate lyase: purB.
3) AMP <=> ADP. ATP + AMP <=> 2 ADP (R00127, EC 2.7.4.3). Catalysed by adenylate kinase: adk (SDSE_0094).
4) ADP <=> ATP. ATP + NDP <=> ADP + Nucleoside triphosphate (R00331, EC 2.7.4.6). Catalysed by nucleoside-diphosphate kinase: ndk.

[Deoxyribonucleotide biosynthesis, ADP/GDP/CDP/UDP => dATP/dGTP/dCTP/dUTP (module M00053, complete in this genome)]
1) ADP => dADP. dADP + Thioredoxin disulfide + H2O <=> Thioredoxin + ADP (R02017, EC 1.17.4.1). Catalysed by ribonucleoside-diphosphate reductase alpha chain: nrdE (SDSE_1466), nrdE (SDSE_0494); ribonucleoside-diphosphate reductase beta chain: nrdF (SDSE_1467), nrdF (SDSE_0492).
2) dADP <=> dATP. ATP + dADP <=> ADP + dATP (R01137, EC 2.7.4.6). Catalysed by nucleoside-diphosphate kinase: ndk.
3) New starting compound: GDP => dGDP. dGDP + Thioredoxin disulfide + H2O <=> GDP + Thioredoxin (R02019, EC 1.17.4.1). Catalysed by ribonucleoside-diphosphate reductase alpha chain: nrdE; ribonucleoside-diphosphate reductase beta chain: nrdF.
4) dGDP <=> dGTP. ATP + dGDP <=> ADP + dGTP (R01857, EC 2.7.4.6). Catalysed by nucleoside-diphosphate kinase: ndk.
5) New starting compound: CDP => dCDP. dCDP + Thioredoxin disulfide + H2O <=> Thioredoxin + CDP (R02024, EC 1.17.4.1). Catalysed by ribonucleoside-diphosphate reductase alpha chain: nrdE; ribonucleoside-diphosphate reductase beta chain: nrdF.
6) dCDP => dCTP. ATP + dCDP <=> ADP + dCTP (R02326, EC 2.7.4.6). Catalysed by nucleoside-diphosphate kinase: ndk.
7) New starting compound: UDP => dUDP. dUDP + Thioredoxin disulfide + H2O <=> Thioredoxin + UDP (R02018, EC 1.17.4.1). Catalysed by ribonucleoside-diphosphate reductase alpha chain: nrdE; ribonucleoside-diphosphate reductase beta chain: nrdF.
8) dUDP => dUTP. ATP + dUDP <=> ADP + dUTP (R02331, EC 2.7.4.6). Catalysed by nucleoside-diphosphate kinase: ndk.

[Adenine ribonucleotide degradation, AMP => Urate (module M00958, partly present)]
1) AMP => IMP. Reaction R00181. No gene is listed for this step.
2) IMP => Inosine. IMP + H2O <=> Inosine + Orthophosphate (R01126, EC 3.1.3.5). Catalysed by 5'-nucleotidase: SDSE_0865.
3) From the substrate of step 1: AMP => Adenosine. AMP + H2O <=> Adenosine + Orthophosphate (R00183, EC 3.1.3.5). Catalysed by 5'-nucleotidase: SDSE_0865.
4) Adenosine => Inosine. Adenosine + H2O <=> Inosine + Ammonia (R01560, EC 3.5.4.4). Catalysed by adenosine deaminase: add (SDSE_0733).
5) Inosine <=> Hypoxanthine. Inosine + Orthophosphate <=> Hypoxanthine + alpha-D-Ribose 1-phosphate (R01863, EC 2.4.2.1). Catalysed by purine-nucleoside phosphorylase: punA (SDSE_1163); purine-nucleoside phosphorylase: deoD (SDSE_1162).
6) Hypoxanthine => Xanthine. Reaction R01768 or R01769. No gene is listed for this step.
7) Xanthine => Urate. Reaction R02103 or R02107. No gene is listed for this step.

[Guanine ribonucleotide degradation, GMP => Urate (module M00959, partly present)]
1) GMP => Guanosine. GMP + H2O <=> Guanosine + Orthophosphate (R01227, EC 3.1.3.5). Catalysed by 5'-nucleotidase: SDSE_0865.
2) Guanosine <=> Guanine. Guanosine + Orthophosphate <=> Guanine + alpha-D-Ribose 1-phosphate (R02147, EC 2.4.2.1). Catalysed by purine-nucleoside phosphorylase: punA; purine-nucleoside phosphorylase: deoD.
3) Guanine => Xanthine. Reaction R01676. No gene is listed for this step.
4) Xanthine => Urate. Reaction R02103 or R02107. No gene is listed for this step.

[Further reactions]
- D-Ribose 5-phosphate => 5-Phospho-alpha-D-ribose 1-diphosphate. ATP + D-Ribose 5-phosphate <=> AMP + 5-Phospho-alpha-D-ribose 1-diphosphate (R01049, EC 2.7.6.1). Catalysed by ribose-phosphate pyrophosphokinase: prsA (SDSE_0042), prs (SDSE_0920).
- 1-(5'-Phosphoribosyl)-5-amino-4-imidazolecarboxamide <=> 5-Amino-4-imidazolecarboxyamide. 1-(5'-Phosphoribosyl)-5-amino-4-imidazolecarboxamide + Diphosphate <=> 5-Amino-4-imidazolecarboxyamide + 5-Phospho-alpha-D-ribose 1-diphosphate (R04378, EC 2.4.2.7). Catalysed by adenine phosphoribosyltransferase: apt (SDSE_1259).
- Hypoxanthine => IMP. IMP + Diphosphate <=> Hypoxanthine + 5-Phospho-alpha-D-ribose 1-diphosphate (R01132, EC 2.4.2.8). Catalysed by hypoxanthine phosphoribosyltransferase: hpt (SDSE_0014).
- Adenine <=> Deoxyadenosine. Deoxyadenosine + Orthophosphate <=> Adenine + 2-Deoxy-D-ribose 1-phosphate (R02557, EC 2.4.2.1). Catalysed by purine-nucleoside phosphorylase: punA; purine-nucleoside phosphorylase: deoD.
- dAMP <=> dADP. ATP + dAMP <=> ADP + dADP (R01547, EC 2.7.4.3). Catalysed by adenylate kinase: adk.
- dAMP <=> Deoxyadenosine. dAMP + H2O <=> Deoxyadenosine + Orthophosphate (R02088, EC 3.1.3.5). Catalysed by 5'-nucleotidase: SDSE_0865.
- Deoxyadenosine => Deoxyinosine. Deoxyadenosine + H2O <=> Deoxyinosine + Ammonia (R02556, EC 3.5.4.4). Catalysed by adenosine deaminase: add.
- Deoxyinosine <=> Hypoxanthine. Deoxyinosine + Orthophosphate <=> Hypoxanthine + 2-Deoxy-D-ribose 1-phosphate (R02748, EC 2.4.2.1). Catalysed by purine-nucleoside phosphorylase: punA; purine-nucleoside phosphorylase: deoD.
- AMP <=> Adenine. AMP + Diphosphate <=> Adenine + 5-Phospho-alpha-D-ribose 1-diphosphate (R00190, EC 2.4.2.7). Catalysed by adenine phosphoribosyltransferase: apt.
- Adenosine <=> Adenine. Adenosine + Orthophosphate <=> Adenine + alpha-D-Ribose 1-phosphate (R01561, EC 2.4.2.1). Catalysed by purine-nucleoside phosphorylase: punA; purine-nucleoside phosphorylase: deoD.
- Xanthine => Xanthosine 5'-phosphate. Xanthosine 5'-phosphate + Diphosphate <=> Xanthine + 5-Phospho-alpha-D-ribose 1-diphosphate (R02142, EC 2.4.2.22, 2.4.2.8). Catalysed by hypoxanthine phosphoribosyltransferase: hpt; xanthine phosphoribosyltransferase: xpt (SDSE_0932).
- Xanthosine 5'-phosphate => Xanthosine. Xanthosine 5'-phosphate + H2O <=> Xanthosine + Orthophosphate (R02719, EC 3.1.3.5). Catalysed by 5'-nucleotidase: SDSE_0865.
- Xanthosine <=> Xanthine. Xanthosine + Orthophosphate <=> Xanthine + alpha-D-Ribose 1-phosphate (R02297, EC 2.4.2.1). Catalysed by purine-nucleoside phosphorylase: punA; purine-nucleoside phosphorylase: deoD.
- Carbamoyl phosphate => HCO3- + Ammonia. ATP + Ammonia + HCO3- <=> ADP + Carbamoyl phosphate + H2O (R00150, EC 2.7.2.2). Catalysed by carbamate kinase: arcC (SDSE_1646).
- ATP => dATP. ATP + Formate <=> dATP + CO2 + H2O (R11634, EC 1.1.98.6). Catalysed by ribonucleoside-triphosphate reductase (formate): nrdD (SDSE_2179).
- GMP => IMP. IMP + Ammonia + NADP+ <=> GMP + NADPH + H+ (R01134, EC 1.7.1.7). Catalysed by GMP reductase: guaC (SDSE_0931).
- Guanine => GMP. GMP + Diphosphate <=> Guanine + 5-Phospho-alpha-D-ribose 1-diphosphate (R01229, EC 2.4.2.22, 2.4.2.8). Catalysed by hypoxanthine phosphoribosyltransferase: hpt; xanthine phosphoribosyltransferase: xpt.
- dGTP => dGMP. dGTP + H2O <=> dGMP + Diphosphate (R01855, EC 3.6.1.-). Catalysed by XTP/dITP diphosphohydrolase: SDSE_0433.
- dGMP <=> Deoxyguanosine. dGMP + H2O <=> Deoxyguanosine + Orthophosphate (R01968, EC 3.1.3.5). Catalysed by 5'-nucleotidase: SDSE_0865.
- dGMP <=> dGDP. ATP + dGMP <=> ADP + dGDP (R02090, EC 2.7.4.8). Catalysed by guanylate kinase: gmk.
- N6-Succino-2-amino-2'-deoxyadenylate => dZMP. N6-Succino-2-amino-2'-deoxyadenylate <=> dZMP + Fumarate (R12851, EC 4.3.2.2). Catalysed by adenylosuccinate lyase: purB.
- dZMP => dZDP. dZMP + ATP <=> dZDP + ADP (R12852, EC 2.7.4.8). Catalysed by guanylate kinase: gmk.
- dZDP => dZTP. dZDP + ATP <=> dZTP + ADP (R12853, EC 2.7.4.6). Catalysed by nucleoside-diphosphate kinase: ndk.
- Deoxyguanosine <=> Guanine. Deoxyguanosine + Orthophosphate <=> Guanine + 2-Deoxy-D-ribose 1-phosphate (R01969, EC 2.4.2.1). Catalysed by purine-nucleoside phosphorylase: punA; purine-nucleoside phosphorylase: deoD.
- GTP => Guanosine 3'-diphosphate 5'-triphosphate. ATP + GTP <=> AMP + Guanosine 3'-diphosphate 5'-triphosphate (R00429, EC 2.7.6.5). Catalysed by GTP pyrophosphokinase: relA (SDSE_0237); GTP pyrophosphokinase: SDSE_0922.
- Guanosine 3',5'-bis(diphosphate) <=> GDP. Guanosine 3',5'-bis(diphosphate) + H2O <=> GDP + Diphosphate (R00336, EC 3.1.7.2). Catalysed by GTP diphosphokinase / guanosine-3',5'-bis(diphosphate) 3'-diphosphatase: relA.
- GTP => dGTP. GTP + Formate <=> dGTP + CO2 + H2O (R11633, EC 1.1.98.6). Catalysed by ribonucleoside-triphosphate reductase (formate): nrdD.
- IDP <=> ITP. ATP + IDP <=> ADP + ITP (R00722, EC 2.7.4.6). Catalysed by nucleoside-diphosphate kinase: ndk.
- ITP => IMP. ITP + H2O <=> IMP + Diphosphate (R00720, EC 3.6.1.66). Catalysed by XTP/dITP diphosphohydrolase: SDSE_0433.
- ADP-ribose => D-Ribose 5-phosphate. ADP-ribose + H2O <=> AMP + D-Ribose 5-phosphate (R01054, EC 3.6.1.13, 3.6.1.-). Catalysed by ADP-ribose diphosphatase: SDSE_0505.
- alpha-D-Ribose 1-phosphate <=> D-Ribose 5-phosphate (R01057, EC 5.4.2.2, 5.4.2.7). Catalysed by phosphoglucomutase: manB (SDSE_1075), SDSE_1598; phosphopentomutase: deoB (SDSE_1165).
- XTP => Xanthosine 5'-phosphate. XTP + H2O <=> Xanthosine 5'-phosphate + Diphosphate (R02720, EC 3.6.1.66). Catalysed by XTP/dITP diphosphohydrolase: SDSE_0433.
- dIDP <=> dITP. ATP + dIDP <=> ADP + dITP (R03530, EC 2.7.4.6). Catalysed by nucleoside-diphosphate kinase: ndk.
- dITP => 2'-Deoxyinosine 5'-phosphate. dITP + H2O <=> 2'-Deoxyinosine 5'-phosphate + Diphosphate (R03531, EC 3.6.1.66). Catalysed by XTP/dITP diphosphohydrolase: SDSE_0433.

[Modules complete in this genome]
- De novo purine biosynthesis, PRPP + glutamine => IMP (M00048)
- Adenine ribonucleotide biosynthesis, IMP => ADP,ATP (M00049)
- Guanine ribonucleotide biosynthesis, IMP => GDP,GTP (M00050)
- Deoxyribonucleotide biosynthesis, ADP/GDP/CDP/UDP => dATP/dGTP/dCTP/dUTP (M00053)
- PRPP biosynthesis, ribose-5P => PRPP (M00005)
